Cardiolipin Biosynthesis CL(14:1(9Z)/16:1(9Z)/18:2(9Z,12Z)/22:1(13Z)) (SMP0097349, PW098372)

Organism: Drosophila melanogaster
Category: Metabolic

Description
Cardiolipin (CL) is an important component of the inner mitochondrial membrane where it constitutes about 20% of the total lipid composition. It is essential for the optimal function of numerous enzymes that are involved in mitochondrial energy metabolism (Wikipedia). Cardiolipin biosynthesis occurs mainly in the mitochondria, but there also exists an alternative synthesis route for CDP-diacylglycerol that takes place in the endoplasmic reticulum. This second route may supplement this pathway. All membrane-localized enzymes are coloured dark green in the image. First, dihydroxyacetone phosphate (or glycerone phosphate) from glycolysis is used by the cytosolic enzyme glycerol-3-phosphate dehydrogenase [NAD(+)] to synthesize sn-glycerol 3-phosphate. Second, the mitochondrial outer membrane enzyme glycerol-3-phosphate acyltransferase esterifies an acyl-group to the sn-1 position of sn-glycerol 3-phosphate to form 1-acyl-sn-glycerol 3-phosphate (lysophosphatidic acid or LPA). Third, the enzyme 1-acyl-sn-glycerol-3-phosphate acyltransferase converts LPA into phosphatidic acid (PA or 1,2-diacyl-sn-glycerol 3-phosphate) by esterifying an acyl-group to the sn-2 position of the glycerol backbone. PA is then transferred to the inner mitochondrial membrane to continue cardiolipin synthesis. Fourth, magnesium-dependent phosphatidate cytidylyltransferase catalyzes the conversion of PA into CDP-diacylglycerol. Fifth, CDP-diacylglycerol--glycerol-3-phosphate 3-phosphatidyltransferase synthesizes phosphatidylglycerophosphate (PGP). Sixth, phosphatidylglycerophosphatase and protein-tyrosine phosphatase dephosphorylates PGP to form phosphatidylglycerol (PG). Last, cardiolipin synthase catalyzes the synthesis of cardiolipin by transferring a phosphatidyl group from a second CDP-diacylglycerol to PG. It requires a divalent metal cation cofactor.

Proteins
Phosphatidate cytidylyltransferase (CdsA-RA, B6IDT4); BcDNA.GH07066 (mino, Q9Y137); 1-acyl-sn-glycerol-3-phosphate acyltransferase (Agpat1, Q9VYJ4); Glycerol-3-phosphate dehydrogenase [NAD(+)], cytoplasmic (Gpdh, Q9VML0); CDP-diacylglycerol--glycerol-3-phosphate 3-phosphatidyltransferase (PL D, Q9VE36); Phosphatidylglycerophosphatase and protein-tyrosine phosphatase 1 (PTPMT1, Q9VCI6); Probable cardiolipin synthase (CMP-forming) (CLS, Q9VBN4)

Metabolites
CDP-DG(14:1(9Z)/16:1(9Z)); CDP-DG(18:2(9Z,12Z)/22:1(13Z)); CL(14:1(9Z)/16:1(9Z)/18:2(9Z,12Z)/22:1(13Z)); Coenzyme A; Cytidine monophosphate; Cytidine triphosphate; Dihydroxyacetone phosphate; Glycerol 3-phosphate; Hydrogen Ion; LPA(14:1(9Z)/0:0); Myristoleoyl-CoA; NAD; NADH; PA(14:1(9Z)/16:1(9Z)); PG(14:1(9Z)/16:1(9Z)); PGP(14:1(9Z)/16:1(9Z)); Palmitoleyl-CoA; Phosphate; Pyrophosphate; Water

Reactions and transport
1. NADH + Dihydroxyacetone phosphate + Hydrogen Ion => NAD + Glycerol 3-phosphate; catalysed by Glycerol-3-phosphate dehydrogenase [NAD(+)], cytoplasmic (Gpdh)
2. Myristoleoyl-CoA + Glycerol 3-phosphate => Coenzyme A + LPA(14:1(9Z)/0:0); catalysed by BcDNA.GH07066 (mino)
3. LPA(14:1(9Z)/0:0) + Palmitoleyl-CoA => Coenzyme A + PA(14:1(9Z)/16:1(9Z)); catalysed by 1-acyl-sn-glycerol-3-phosphate acyltransferase (Agpat1)
4. Transport: PA(14:1(9Z)/16:1(9Z)) [Mitochondrial Outer Membrane] => PA(14:1(9Z)/16:1(9Z)) [Mitochondrial Inner Membrane]
5. PA(14:1(9Z)/16:1(9Z)) + Cytidine triphosphate => CDP-DG(14:1(9Z)/16:1(9Z)) + Pyrophosphate; catalysed by Phosphatidate cytidylyltransferase (CdsA-RA); EC 2.7.7.41
6. CDP-DG(14:1(9Z)/16:1(9Z)) + Glycerol 3-phosphate => PGP(14:1(9Z)/16:1(9Z)) + Cytidine monophosphate; catalysed by CDP-diacylglycerol--glycerol-3-phosphate 3-phosphatidyltransferase (PL D); EC 2.7.8.5
7. PGP(14:1(9Z)/16:1(9Z)) + Water => PG(14:1(9Z)/16:1(9Z)) + Phosphate; catalysed by Phosphatidylglycerophosphatase and protein-tyrosine phosphatase 1 (PTPMT1)
8. PG(14:1(9Z)/16:1(9Z)) + CDP-DG(18:2(9Z,12Z)/22:1(13Z)) => Cytidine monophosphate + CL(14:1(9Z)/16:1(9Z)/18:2(9Z,12Z)/22:1(13Z)); catalysed by Probable cardiolipin synthase (CMP-forming) (CLS)

Linked pathways
Glycolysis via Dihydroxyacetone phosphate